MDA_MB_435_Zielinski_2017_core (PhysiCelldFBA/dfba_sbml_models): genome-scale metabolic model of Homo sapiens
File MDA_MB_435_Zielinski_2017_core.sbml in the GitHub repository PhysiCelldFBA/dfba_sbml_models.

The model has 382 reactions, 360 metabolites and 414 genes. Metabolites by compartment: cytosol 186, mitochondrion 89, extracellular space 34, endoplasmic reticulum 29, peroxisome 21, t 1.
The model file names no subsystems; reactions are grouped by the subsystem or pathway that their identifiers have in BiGG, VMH, KEGG or MetaCyc, so a group may be only a fragment of its pathway.

Subsystems (reactions, genes):
- Transport, extracellular: 38, 52
- Exchange and demand reactions: 35, 0
- Transport, Mitochondrial: 27, 22
- Valine, leucine, and isoleucine metabolism: 21, 22
- Reactions with no subsystem: 21, 15
- Nucleotide Salvage Pathway: 17, 14
- Cholesterol metabolism: 15, 14
- Purine and Pyrimidine Biosynthesis: 14, 12
- Tryptophan metabolism: 12, 13
- Transport, Peroxisomal: 12, 0
- Glycerophospholipid metabolism: 12, 15
- Glycolysis / Gluconeogenesis: 12, 41
- Transport, Endoplasmic Reticular: 11, 0
- Citric Acid Cycle: 10, 18
- Urea cycle/amino group metabolism: 8, 6
- Pentose phosphate pathway: 8, 9
- Transport: 7, 16
- Lysine metabolism: 6, 7
- Steroid biosynthesis: 6, 7
- Sphingolipid metabolism: 5, 5
- Alanine and Aspartate Metabolism: 5, 6
- R Group Synthesis: 5, 0
- Folate Metabolism: 5, 6
- Oxidative Phosphorylation: 5, 56
- Tyrosine metabolism: 4, 4
- Triacylglycerol Synthesis: 4, 11
- Arginine and proline metabolism: 4, 4
- Glutamate metabolism: 4, 6
- Fatty acid elongation: 4, 2
- Glycine, serine and threonine metabolism: 4, 5
- Glycine and Serine Metabolism: 4, 5
- Starch and sucrose metabolism: 3, 5
- Tetrahydrobiopterin: 2, 2
- Fatty acid oxidation: 2, 3
- Anaplerotic Reactions: 2, 2
- Pyruvate metabolism: 2, 3
- Nucleotides: 2, 2
- Transport, mitochondria: 2, 0
- Exchange/demand reaction: 1, 0
- Propanoate metabolism: 1, 1
- Membrane Lipid Metabolism: 1, 2
- IMP Biosynthesis: 1, 1
- Fatty Acid Metabolism: 1, 1
- Cofactor and Prosthetic Group Biosynthesis: 1, 1
- Pyrimidine Biosynthesis: 1, 1
- Fatty acid synthesis: 1, 4
- Fatty acid activation: 1, 1
- Methane metabolism: 1, 1
- Proline Metabolism: 1, 0
- Galactose metabolism: 1, 1
- Nitrogen metabolism: 1, 9
- Cell Envelope Biosynthesis: 1, 2
- Inositol phosphate metabolism: 1, 1
- Alternate Carbon Metabolism: 1, 2
- Tyr, Phe, Trp Biosynthesis: 1, 1
- Transport, Glycosomal: 1, 0
- Purine synthesis: 1, 1
- Histidine metabolism: 1, 3
- Tyrosine, Tryptophan, and Phenylalanine Metabolism: 1, 1
- Biomass and maintenance functions: 1, 0

Biomass reaction biomass_reaction: 0.587929 L-Alanine [cytosol] + 0.38028 L-Arginine [cytosol] + 0.323313 L-Asparagine [cytosol] + 0.261396 L-Aspartate [cytosol] + 35 ATP [cytosol] + 0.000623017 cardiolipin (homo sapiens) [cytosol] + 0.0333691 CTP [cytosol] + 0.00103012 diacylglycerol (homo sapiens) [cytosol] + 0.0164563 dATP [cytosol] + 0.0110439 dCTP [cytosol] + 0.0110196 dGTP [cytosol] + 0.0164436 dTTP [cytosol] + 0.319051 L-Glutamine [cytosol] + 0.387401 L-Glutamate [cytosol] + 0.504294 Glycine [cytosol] + 0.034411 glycogen, structure 2 (glycogenin-1,6-{7[1,4-Glc], 4[1,4-Glc]}) [cytosol] + 0.0558562 GTP [cytosol] + 35 H2O [cytosol] + 0.00827681 Hexadecanoate (n-C16:0) [cytosol] + 0.00330885 Hexadecenoate (n-C16:1) [cytosol] + 0.319813 L-Isoleucine [cytosol] + 0.548692 L-Leucine [cytosol] + 0.00246544 lysophosphatidylcholine (homo sapiens) [cytosol] + 0.552717 L-Lysine [cytosol] + 0.00145301 monoacylglycerol 2 (homo sapiens) [cytosol] + 0.00495104 octadecanoate (n-C18:0) [cytosol] + 0.0280299 octadecenoate (n-C18:1) [cytosol] + 0.0106235 phosphatidic acid (homo sapiens) [cytosol] + 0.00500597 phosphatidylinositol (homo sapiens) [cytosol] + 0.0228331 Phosphatidylcholine (homo sapiens) [cytosol] + 0.0181752 phosphatidylethanolamine (homo sapiens) [cytosol] + 0.170743 L-Phenylalanine [cytosol] + 0.00679497 phosphatidylserine (homo sapiens) [cytosol] + 0.385852 L-Serine [cytosol] + 0.0101951 sphingomyelin (homo sapiens) [cytosol] + 0.378004 L-Threonine [cytosol] + 0.0398475 L-Tryptophan [cytosol] + 0.150141 L-Tyrosine [cytosol] + 0.0631977 UTP [cytosol] + 0.385554 L-Valine [cytosol] + 0.23785 L-Proline [mitochondrion] + 0.0291273 Cholesterol [endoplasmic reticulum] + 0.0248674 cholesterol ester [endoplasmic reticulum] => 35 ADP [cytosol] + 35 H+ [cytosol] + 35 Phosphate [cytosol]